KBase model GCF_001190745.1: Glycolysis / Gluconeogenesis
Organism: Campylobacter gracilis
11 reactions and 12 genes.
The model file names no subsystems; reactions are grouped by the subsystem or pathway that their identifiers have in BiGG, VMH, KEGG or MetaCyc, so a group may be only a fragment of its pathway.

1. ATP:oxaloacetate carboxy-lyase (transphosphorylating;phosphoenolpyruvate-forming), EC 4.1.1.49
   ATP + Oxaloacetate ⇌ ADP + CO2 + Phosphoenolpyruvate  (cytosol)
   Genes: CGRAC_RS00625
   KEGG R00341

2. ATP:pyruvate 2-O-phosphotransferase, EC 2.7.1.40
   ATP + Pyruvate ⇌ ADP + Phosphoenolpyruvate + H+  (cytosol)
   Genes: CGRAC_RS04825
   KEGG R00200

3. 2-phospho-D-glycerate hydro-lyase (phosphoenolpyruvate-forming), EC 4.2.1.11
   2-Phospho-D-glycerate ⇌ H2O + Phosphoenolpyruvate  (cytosol)
   Genes: CGRAC_RS00455
   KEGG R00658

4. D-Glyceraldehyde-3-phosphate:NAD+ oxidoreductase(phosphorylating), EC 1.2.1.12, 1.2.1.59
   NAD + Phosphate + Glyceraldehyde3-phosphate ⇌ NADH + H+ + 1,3-Bisphospho-D-glycerate  (cytosol)
   Genes: CGRAC_RS07750
   KEGG R01061

5. ATP:3-phospho-D-glycerate 1-phosphotransferase, EC 2.7.2.3
   ATP + 3-Phosphoglycerate ⇌ ADP + 1,3-Bisphospho-D-glycerate  (cytosol)
   Genes: CGRAC_RS07745
   KEGG R01512

6. D-glyceraldehyde-3-phosphate aldose-ketose-isomerase, EC 5.3.1.1
   Glyceraldehyde3-phosphate ⇌ Glycerone-phosphate  (cytosol)
   Genes: CGRAC_RS07740
   KEGG R01015

7. 2-Phospho-D-glycerate 2,3-phosphomutase, EC 5.4.2.1, 5.4.2.11, 5.4.2.12
   2-Phospho-D-glycerate ⇌ 3-Phosphoglycerate  (cytosol)
   Genes: CGRAC_RS07920
   KEGG R01518

8. pyruvate:thiamin diphosphate acetaldehydetransferase (decarboxylating), EC 1.2.4.1, 2.2.1.6, 4.1.1.1
   Pyruvate + TPP + H+ → CO2 + 2-Hydroxyethyl-ThPP  (cytosol)
   Genes: CGRAC_RS04185 and CGRAC_RS05500 and CGRAC_RS05505
   KEGG R00014

9. alpha-D-Glucose 1-phosphate 1,6-phosphomutase, EC 5.4.2.2, 5.4.2.5
   Glucose-1-phosphate ⇌ D-glucose-6-phosphate  (cytosol)
   Genes: CGRAC_RS08445
   KEGG R08639

10. alpha-D-Glucose 6-phosphate ketol-isomerase, EC 5.1.3.15, 5.3.1.9
   D-glucose-6-phosphate ⇌ beta-D-Glucose 6-phosphate  (cytosol)
   Genes: CGRAC_RS02870
   KEGG R02739

11. beta-D-Glucose 6-phosphate ketol-isomerase, EC 5.3.1.9
   beta-D-Glucose 6-phosphate ⇌ D-fructose-6-phosphate  (cytosol)
   Genes: CGRAC_RS02870
   KEGG R03321